Tryptophan metabolism in Escherichia coli DEC1D
Subsystem of AGORA2 Escherichia coli DEC1D, a genome-scale metabolic model of Escherichia coli DEC1D, version 2.01. It holds 18 reactions and 28 genes.

- 5-hydroxy-L-tryptophan + H+ => CO2 + Serotonin in the cytosol. 5-Hydroxy-L-Tryptophan Decarboxy-Lyase (EC 4.1.1.28), encoded by WP_001005586.1 or BC41_RS00735.
- 5-hydroxykynurenine + H+ => 5-Hydroxykynurenamine + CO2 in the cytosol. 5-Hydroxykynurenamine Decarboxy-Lyase (EC 4.1.1.28), encoded by BC41_RS00735 or WP_001005586.1.
- 2 Acetyl-CoA <=> Acetoacetyl-CoA + CoA in the cytosol. Acetyl Coenzyme A C-Acetyltransferase (EC 2.3.1.9), encoded by (BC41_RS09925 or WP_000438704.1 or BC41_RS01310 or BC41_RS09375 or WP_000531916.1) or (BC41_RS09375 or WP_000656017.1 or BC41_RS01310 or WP_000786553.1 or BC41_RS09925 or BC41_RS07125).
- chorismate + L-glutamine => anthranilate + L-glutamate + H+ + Pyruvate in the cytosol. anthranilate synthase (EC 4.1.3.27), encoded by 868136.3.2096_2_5.peg or 868136.3.2097_1.peg.
- anthranilate + 5-Phospho-alpha-D-ribose 1-diphosphate => Diphosphate + N-(5-Phospho-D-ribosyl)anthranilate in the cytosol. anthranilate phosphoribosyltransferase (EC 2.4.2.18), encoded by 868136.3.2096_2_5.peg.
- N-(5-Phospho-D-ribosyl)anthranilate <=> 1-(2-Carboxyphenylamino)-1-deoxy-D-ribulose 5-phosphate in the cytosol. phosphoribosylanthranilate isomerase (EC 5.3.1.24), encoded by 868136.3.2095_9_6.peg.
- 1-(2-Carboxyphenylamino)-1-deoxy-D-ribulose 5-phosphate + H+ => C-(3-Indolyl)-glycerol 3-phosphate + CO2 + H2O in the cytosol. indole-3-glycerol-phosphate synthase (EC 4.1.1.48), encoded by 868136.3.2095_9_6.peg.
- C-(3-Indolyl)-glycerol 3-phosphate + L-serine => Glyceraldehyde 3-phosphate + H2O + L-tryptophan in the cytosol. tryptophan synthase (indoleglycerol phosphate) (EC 4.2.1.20), encoded by 868136.3.2093_10.peg or 868136.3.2094_11.peg.
- C-(3-Indolyl)-glycerol 3-phosphate <=> Glyceraldehyde 3-phosphate + Indole in the cytosol. (1S,2R)-1-C-(indol-3-yl)glycerol 3-phosphate (EC 4.2.1.20), encoded by (BC41_RS14600 and BC41_RS14595) or BC41_RS19990.
- Indole + L-serine => H2O + L-tryptophan in the cytosol. tryptophan synthase (indole) (EC 4.2.1.122, 4.2.1.20), encoded by (BC41_RS14600 and BC41_RS14595) or BC41_RS19990.
- H+ + L-tryptophan => CO2 + Tryptamine in the cytosol. L-Tryptophan Decarboxy-Lyase (EC 4.1.1.28), encoded by BC41_RS00735 or WP_001005586.1.
- O2 + L-tryptophan => CO2 + H2O + Indole-3-acetamide in the cytosol. Tryptophan 2-monooxygenase (EC 1.13.12.3), no gene assigned.
- H2O + L-tryptophan => Indole + Ammonium + Pyruvate in the cytosol. Tryptophanase (L-tryptophan) irreversible, no gene assigned.
- chorismate + Ammonium => anthranilate + H2O + H+ + Pyruvate in the cytosol. anthranilate synthase 2 (EC 4.1.3.27), encoded by (BC41_RS14585 and BC41_RS14580) or (BC41_RS20085 or WP_000052190.1).
- 5-(beta-Formylethyl)-4,6-dihydroxypicolinate + H2O + NADP+ <=> 5-(beta-Carboxyethyl)-4,6-dihydroxypicolinate + 2 H+ + NADPH in the cytosol. 5-(2-Formylethyl)-4,6-dihydroxypicolinate: NADP+ Oxidoreductase, encoded by WP_000799949.1 or BC41_RS03995 or WP_001289165.1.
- 5-(beta-Formylethyl)-4,6-dihydroxypicolinate + H2O + NAD+ <=> 5-(beta-Carboxyethyl)-4,6-dihydroxypicolinate + 2 H+ + NADH in the cytosol. 5-(2-Formylethyl)-4,6-dihydroxypicolinate: NAD+ Oxidoreductase, encoded by WP_000799949.1 or BC41_RS03995 or WP_001289165.1.
- 2 3-hydroxyanthranilate + 4 O2 => Cinnavalininate + 2 Hydrogen peroxide + 4 H+ + 2 superoxide in the cytosol. Catalase (EC 1.11.1.6), encoded by BC41_RS12535 or BC41_RS00810.
- cis,cis-2-amino-3-(3-oxoprop-1-enyl)but-2-enedioate + H+ => 2-aminomuconate 6-semialdehyde(1-) + CO2 in the cytosol. Picolinic Acid Decarboxylase (EC 4.1.1.45), encoded by WP_001265681.1.